AGORA2 Bacillus thuringiensis serovar pondicheriensis BGSC 4BA1, a genome-scale metabolic model of Bacillus thuringiensis serovar pondicheriensis BGSC 4BA1: subsystems with one or two reactions

Benzoate degradation
1. 4-oxalocrotonate tautomerase (2HMCOXT), EC 5.3.2.6
   2-Hydroxymuconate ⇌ 4-Oxalocrotonate  (cytosol)
   Genes: BTHUR0010_RS26315

Carbon fixation pathways in prokaryotes
1. 3-Hydroxypropionyl-CoA hydro-lyase (3HPCOAHL)
   3-hydroxypropanoyl-CoA(4-) ⇌ H2O + acryloyl-CoA(4-)  (cytosol)
   Genes: BTHUR0010_RS21950

Aminobenzoate degradation
1. 4-Nitrophenyl phosphate phosphohydrolase (4NTPPH2), EC 3.1.3.1, 3.1.3.2, 3.1.3.41
   4-nitrophenyl phosphate(2-) + H2O → H+ + phosphate + 4-Hydroxynitrobenzene, p-Nitrophenol  (cytosol)
   Genes: BTHUR0010_RS14300 or BTHUR0010_RS21065
2. Acylamide aminohydrolase (BZAMAH), EC 3.5.1.4
   Benzamide + H2O → benzoate + Ammonium  (cytosol)
   Genes: BTHUR0010_RS19485

Phosphonate and phosphinate metabolism
1. 2 aminoethylphosphonate pyruvate transaminase (AEPPT), EC 2.6.1.37
   (2-Aminoethyl)phosphonate + Pyruvate → L-alanine + Phosphonoacetaldehyde  (cytosol)
   Genes: BTHUR0010_RS06315

Glutathione metabolism
1. Alanyl Aminopeptidase (Cys-Gly) (AMPTASECG), EC 3.4.11.1, 3.4.11.2, 3.4.11.23, 3.4.13.-, 3.4.13.18
   L-cysteinylglycine + H2O → L-cysteine + Glycine  (cytosol)
   Genes: (BTHUR0010_RS07545 or BTHUR0010_RS00630 or BTHUR0010_RS25755) or BTHUR0010_RS23950 or BTHUR0010_RS20325 or BTHUR0010_RS11940
2. Gamma-glutamyltransferase (GGTA), EC 2.3.2.2
   L-cysteinylglycine + L-glutamate → Reduced glutathione + H2O  (cytosol)

Oxidative phosphorylation
1. Cytochrome Cbb3 oxidase (Ubiquinol) (CCOuq), EC 1.10.3.10
   4 H+ [cytosol] + 0.5 O2 [cytosol] + Ubiquinol-8 [cytosol] → H2O [cytosol] + 4 H+ [extracellular space] + Ubiquinone-8 [cytosol]
   Genes: 527029.3.4770_8.peg or 527029.3.4771_7.peg or 527029.3.4772_6.peg or 527029.3.4773_5.peg
2. Inorganic Diphosphatase (PPA), EC 3.6.1.1
   H2O + Diphosphate → H+ + 2 phosphate  (cytosol)
   Genes: BTHUR0010_RS13495

Nucleotide sugar metabolism
1. Glucose-1-Phosphate Thymidylyltransferase (G1PTT), EC 2.7.7.24
   dTTP + D-Glucose 1-phosphate + H+ → dTDP-glucose(2-) + Diphosphate  (cytosol)
   Genes: BTHUR0010_RS05795
2. DTDPglucose 4, 6-Dehydratase (TDPGDH), EC 4.2.1.46
   dTDP-glucose(2-) → dTDP-4-dehydro-6-deoxy-alpha-D-glucose(2-) + H2O  (cytosol)
   Genes: BTHUR0010_RS05805 or BTHUR0010_RS02315

tRNA Charging
1. glutamyl-tRNA reductase (GLUTRR), EC 1.2.1.70
   L-Glutamyl-tRNA(Glu) + H+ + NADPH → L-Glutamate 1-semialdehyde + NADP+ + tRNA (Glu)  (cytosol)
   Genes: BTHUR0010_RS21660
2. Glutamyl-tRNA synthetase (GLUTRS), EC 6.1.1.17
   ATP + L-glutamate + tRNA (Glu) → AMP + L-Glutamyl-tRNA(Glu) + Diphosphate  (cytosol)
   Genes: BTHUR0010_RS00405

Lipopolysaccharide biosynthesis
1. D-glycero-D-manno-heptose 1,7-bisphosphate phosphatase (GMHEPPA), EC 3.1.3.82, 3.1.3.83
   D-Glycero-D-manno-heptose 1,7-bisphosphate + H2O → D-Glycero-D-manno-heptose 1-phosphate + phosphate  (cytosol)
   Genes: BTHUR0010_RS10585
2. dTDP-4-dehydrorhamnose reductase, reversible (TDPDRRr), EC 1.1.1.133
   dTDP-4-dehydro-6-deoxy-L-mannose(2-) + H+ + NADPH ⇌ dTDP-L-rhamnose + NADP+  (cytosol)
   Genes: BTHUR0010_RS05810

Ascorbate and aldarate metabolism
1. L-gulono-1,4-lactone oxidase (EC 1.1.3.8) (GULLACO)
   L-ascorbate + H+ ⇌ L-xylo-Hexulonolactone  (cytosol)
   Genes: BTHUR0010_RS02835
2. L-gulono-1,4-lactone oxidase (EC 1.1.3.8) (GULLACOX)
   L-gulono-1,4-lactone + O2 → Hydrogen peroxide + L-xylo-Hexulonolactone  (cytosol)
   Genes: BTHUR0010_RS02835

Miscellaneous
1. Carboxylic Acid Dissociation (H2CO3D), EC 4.2.1.1
   CO2 + H2O ⇌ H+ + Bicarbonate  (cytosol)
   Genes: BTHUR0010_RS16075 or BTHUR0010_RS23370

Selenoamino acid metabolism
1. Cystathionine Gamma-Lyase (HMR_7137), EC 4.4.1.1
   H2O + selenomethionine ⇌ 2-Oxobutanoate + Methaneselenol + Ammonium  (cytosol)
   Genes: 527029.3.5218.peg

Biosynthesis of siderophore group nonribosomal peptides
1. isochorismatase (ICHORT), EC 3.3.2.1
   H2O + Isochorismate → 2,3-Dihydro-2,3-dihydroxybenzoate + Pyruvate  (cytosol)
   Genes: BTHUR0010_RS10210 or BTHUR0010_RS01605 or BTHUR0010_RS07680 or BTHUR0010_RS15510 or BTHUR0010_RS14115 or BTHUR0010_RS14110 or BTHUR0010_RS20615
2. Isochorismate pyruvate-lyase (salicylate-forming) (SALCS2), EC 4.1.99.-
   Isochorismate → Pyruvate + Salicylic acid, o-Hydroxybenzoic acid  (cytosol)
   Genes: BTHUR0010_RS20360

Squalene and cholesterol synthesis
1. Isopentenyl-Diphosphate D-Isomerase (IPDDI), EC 5.3.3.2
   Isopentenyl diphosphate ⇌ Dimethylallyl diphosphate  (cytosol)
   Genes: BTHUR0010_RS07210

Nitrogen metabolism
1. nitric oxide dioxygenase (NODOx), EC 1.14.12.17
   NADH + 2 Nitric oxide + 2 O2 → H+ + NAD+ + 2 Nitrate  (cytosol)
   Genes: 527029.3.2085_88.peg
2. nitric oxide dioxygenase (NODOy), EC 1.14.12.17
   NADPH + 2 Nitric oxide + 2 O2 → H+ + NADP+ + 2 Nitrate  (cytosol)
   Genes: 527029.3.2085_88.peg

Naphthalene degradation
1. Spore photoproduct lyase (EC 4.1.99.-) (NP2MSUCCS)
   2-Methylnaphthalene + Fumarate → Naphthyl-2-methyl-succinic acid  (cytosol)
   Genes: BTHUR0010_RS20360
2. Acetyl-CoA:acetoacetyl-CoA transferase, alpha subunit (EC 2.8.3.8) (SNCOAT), EC 2.8.3.-
   Naphthyl-2-methyl-succinic acid + Succinyl-CoA ⇌ Naphthyl-2-methyl-succinyl-CoA + Succinate  (cytosol)
   Genes: BTHUR0010_RS10920 and BTHUR0010_RS10915

Aminophosphonate metabolism
1. phosphonoacetaldehyde hydrolase (PACTH), EC 3.11.1.1
   H2O + Phosphonoacetaldehyde → Acetaldehyde + phosphate  (cytosol)
   Genes: BTHUR0010_RS06310

Lipoate metabolism
1. RE1944 (RE1944C), EC 2.3.1.65
   ATP + Lipoate ⇌ lipoyl-AMP(1-) + Diphosphate  (cytosol)
   Genes: BTHUR0010_RS05205

Plant polysaccharide degradation
1. sucrose hydrolyzing enzyme (SUCR), EC 3.2.1.26
   H2O + Sucrose → D-Fructose + D-glucose  (cytosol)
   Genes: BTHUR0010_RS19380

Zeatin biosynthesis
1. Thiazole tautomerase (TenI) (THZT)
   2-[(2R,5Z)-2-Carboxy-4-methylthiazol-5(2H)-ylidene]ethyl phosphate ⇌ 4-Methyl-5-[2-(phosphonooxy)ethyl]-1,3-thiazole-2-carboxylate  (cytosol)
   Genes: 527029.3.1392_3.peg

Others
1. Peptide-methionine thioredoxin-disulfide S-oxidoreductase (TRDOXOX)
   H2O + Peptide-L-methionine + Oxidized thioredoxin ⇌ Peptide-L-methionine (R)-S-oxide + Reduced thioredoxin  (cytosol)
   Genes: BTHUR0010_RS26675